Pathway: Galactose metabolism - Listeria ivanovii subsp. ivanovii WSLC 3010
KEGG pathway lii00052
Organism: Listeria ivanovii subsp. ivanovii WSLC 3010 (Prokaryotes > Bacteria > Bacilli > Listeria)
The steps and any description are KEGG's general ones. This genome's genes are matched to them by orthology.
Class: Metabolism > Carbohydrate metabolism

Galactose degradation, Leloir pathway, galactose => alpha-D-glucose-1P (module M00632, partly present):
1. D-Galactose <=> alpha-D-Galactose (R10619, EC 5.1.3.3). Catalysed by aldose 1-epimerase: JL52_12575.
2. alpha-D-Galactose => alpha-D-Galactose 1-phosphate. Reaction R01092. No gene is listed for this step.
3. alpha-D-Galactose 1-phosphate + UDP-glucose <=> UDP-alpha-D-galactose + D-Glucose 1-phosphate. Reaction R00955. No gene is listed for this step.
4. UDP-alpha-D-galactose <=> UDP-glucose. UDP-glucose <=> UDP-alpha-D-galactose (R00291, EC 5.1.3.2). Catalysed by UDP-glucose 4-epimerase: JL52_12580.

Further reactions:
* D-Tagatose 6-phosphate <=> D-Tagatose 1,6-bisphosphate. D-Tagatose 6-phosphate + ATP <=> D-Tagatose 1,6-bisphosphate + ADP (R03236, EC 2.7.1.11). Catalysed by 6-phosphofructokinase 1: JL52_08000.
* D-Tagatose 1,6-bisphosphate <=> Glycerone phosphate + D-Glyceraldehyde 3-phosphate (R01069, EC 4.1.2.40). Catalysed by tagatose 1,6-diphosphate aldolase: JL52_02600.
* D-Tagatose 6-phosphate <=> D-Tagatose 1,6-bisphosphate. CTP + D-Tagatose 6-phosphate <=> CDP + D-Tagatose 1,6-bisphosphate (R03237, EC 2.7.1.11). Catalysed by 6-phosphofructokinase 1: JL52_08000.
* D-Tagatose 6-phosphate <=> D-Tagatose 1,6-bisphosphate. UTP + D-Tagatose 6-phosphate <=> UDP + D-Tagatose 1,6-bisphosphate (R03238, EC 2.7.1.11). Catalysed by 6-phosphofructokinase 1: JL52_08000.
* D-Tagatose 6-phosphate <=> D-Tagatose 1,6-bisphosphate. ITP + D-Tagatose 6-phosphate <=> IDP + D-Tagatose 1,6-bisphosphate (R03239, EC 2.7.1.11). Catalysed by 6-phosphofructokinase 1: JL52_08000.
* Galactitol => Galactitol 1-phosphate. Galactitol + Protein N(pi)-phospho-L-histidine <=> Galactitol 1-phosphate + Protein histidine (R05570, EC 2.7.1.200). Catalysed by galactitol PTS system EIIA component: JL52_02370, JL52_10940, JL52_13640; galactitol PTS system EIIB component: JL52_02390, JL52_10935, JL52_13635; galactitol PTS system EIIC component: JL52_02395, JL52_10930, gatC (JL52_13630).
* alpha-D-Glucose <=> alpha-D-Glucose 6-phosphate. ATP + alpha-D-Glucose <=> ADP + alpha-D-Glucose 6-phosphate (R01786, EC 2.7.1.2). Catalysed by glucokinase: JL52_02475, JL52_06805.
* Lactose => Lactose 6'-phosphate. Protein N(pi)-phospho-L-histidine + Lactose <=> Protein histidine + Lactose 6'-phosphate (R04393, EC 2.7.1.207). Catalysed by lactose PTS system EIIA component: JL52_04375.
* Sucrose => D-Glucose + D-Fructose. Sucrose + H2O <=> D-Fructose + D-Glucose (R00801, EC 3.2.1.10, 3.2.1.20). Catalysed by oligo-1,6-glucosidase: JL52_01035, JL52_01520; alpha-glucosidase: JL52_01030.
* D-Glucose 1-phosphate <=> UDP-glucose. UTP + D-Glucose 1-phosphate <=> Diphosphate + UDP-glucose (R00289, EC 2.7.7.9). Catalysed by UTP--glucose-1-phosphate uridylyltransferase: JL52_05450.
* D-Glucose 1-phosphate <=> alpha-D-Glucose 6-phosphate (R00959, EC 5.4.2.2). Catalysed by phosphoglucomutase: JL52_12570.
